A KEGG organism pathway
Organism: Bacillus anthracis Ames Ancestor (Prokaryotes > Bacteria > Bacilli > Bacillus)
Derived from the reference map by orthology, which does not show that the pathway is active here.

## Reaction sequence 1
(1) GTP => 2,5-Diamino-6-(5-phospho-D-ribosylamino)pyrimidin-4(3H)-one. GTP + 4 H2O <=> Formate + 2,5-Diamino-6-(5-phospho-D-ribosylamino)pyrimidin-4(3H)-one + 2 Orthophosphate (R00425, EC 3.5.4.25). Catalysed by 3,4-dihydroxy 2-butanone 4-phosphate synthase / GTP cyclohydrolase II: ribBA (GBAA_4333).
(2) 2,5-Diamino-6-(5-phospho-D-ribosylamino)pyrimidin-4(3H)-one => 5-Amino-6-(5'-phosphoribosylamino)uracil. 2,5-Diamino-6-(5-phospho-D-ribosylamino)pyrimidin-4(3H)-one + H2O <=> 5-Amino-6-(5'-phosphoribosylamino)uracil + Ammonia (R03459, EC 3.5.4.26). Catalysed by diaminohydroxyphosphoribosylaminopyrimidine deaminase / 5-amino-6-(5-phosphoribosylamino)uracil reductase: ribD (GBAA_4331).
(3) 5-Amino-6-(5'-phosphoribosylamino)uracil => 5-Amino-6-(5'-phospho-D-ribitylamino)uracil. 5-Amino-6-(5'-phospho-D-ribitylamino)uracil + NADP+ <=> 5-Amino-6-(5'-phosphoribosylamino)uracil + NADPH + H+ (R03458, EC 1.1.1.193). Catalysed by diaminohydroxyphosphoribosylaminopyrimidine deaminase / 5-amino-6-(5-phosphoribosylamino)uracil reductase: ribD.
(4) 5-Amino-6-(5'-phospho-D-ribitylamino)uracil => 5-Amino-6-(1-D-ribitylamino)uracil. 5-Amino-6-(5'-phospho-D-ribitylamino)uracil + H2O <=> 5-Amino-6-(1-D-ribitylamino)uracil + Orthophosphate (R07280, EC 3.1.3.104). Catalysed by 5-amino-6-(5-phospho-D-ribitylamino)uracil phosphatase: GBAA_1174.
(5) New starting compound: D-Ribulose 5-phosphate => L-3,4-Dihydroxybutan-2-one 4-phosphate. D-Ribulose 5-phosphate <=> L-3,4-Dihydroxybutan-2-one 4-phosphate + Formate (R07281, EC 4.1.99.12). Catalysed by 3,4-dihydroxy 2-butanone 4-phosphate synthase / GTP cyclohydrolase II: ribBA.
(6) 5-Amino-6-(1-D-ribitylamino)uracil + L-3,4-Dihydroxybutan-2-one 4-phosphate => 6,7-Dimethyl-8-(D-ribityl)lumazine. 5-Amino-6-(1-D-ribitylamino)uracil + L-3,4-Dihydroxybutan-2-one 4-phosphate <=> 6,7-Dimethyl-8-(D-ribityl)lumazine + 2 H2O + Orthophosphate (R04457, EC 2.5.1.78). Catalysed by 6,7-dimethyl-8-ribityllumazine synthase: ribH (GBAA_4334).
(7) 6,7-Dimethyl-8-(D-ribityl)lumazine => Riboflavin. 2 6,7-Dimethyl-8-(D-ribityl)lumazine <=> Riboflavin + 5-Amino-6-(1-D-ribitylamino)uracil (R00066, EC 2.5.1.9). Catalysed by riboflavin synthase: ribE (GBAA_4332).
(8) Riboflavin => FMN. ATP + Riboflavin <=> ADP + FMN (R00549, EC 2.7.1.26). Catalysed by riboflavin kinase / FMN adenylyltransferase: ribF (GBAA_3946).
(9) FMN => FAD. ATP + FMN <=> Diphosphate + FAD (R00161, EC 2.7.7.2). Catalysed by riboflavin kinase / FMN adenylyltransferase: ribF.

## Further reactions
  FMN => Reduced FMN. Reduced FMN + NADP+ <=> FMN + NADPH + H+ (R05706, EC 1.5.1.38). Catalysed by FMN reductase (NADPH): GBAA_1647.
  Dimethylallyl diphosphate => Dimethylallyl phosphate. Dimethylallyl diphosphate + H2O <=> Dimethylallyl phosphate + Orthophosphate (R12896, EC 3.6.1.-). Catalysed by ADP-ribose diphosphatase: GBAA_4316.
  Prenol => Dimethylallyl phosphate. Prenol + ATP <=> Dimethylallyl phosphate + ADP (R12897, EC 2.7.1.-). Catalysed by hydroxyethylthiazole kinase: thiM (GBAA_0376).

Name of this pathway: Riboflavin metabolism - Bacillus anthracis Ames Ancestor
KEGG pathway bar00740
Class: Metabolism > Metabolism of cofactors and vitamins

## Modules complete in this genome
  Riboflavin biosynthesis, plants and bacteria, GTP => riboflavin/FMN/FAD (M00125)
